One subsystem of AGORA2 Salmonella enterica subsp enterica serovar Agona str 12 A 06, a genome-scale metabolic model of Salmonella enterica subsp enterica serovar Agona str 12 A 06, version 2.01: 13 reactions and 13 genes.

1. adenylsuccinate lyase, EC 4.3.2.2
   N6-(1,2-Dicarboxyethyl)-AMP <-> AMP + Fumarate  (cytosol)
   Genes: (WP_000423763.1 or SA12_RS16655) or (SA12_RS16655 or WP_000423763.1)
   Rhea 16856; KEGG R01083; MetaNetX MNXR95493

2. adenylosuccinate lyase, EC 4.3.2.2
   (S)-2-[5-Amino-1-(5-phospho-D-ribosyl)imidazole-4-carboxamido]succinate <-> 5-Amino-1-(5-Phospho-D-ribosyl)imidazole-4-carboxamide + Fumarate  (cytosol)
   Genes: (WP_000423763.1 or SA12_RS16655) or (SA12_RS16655 or WP_000423763.1)
   MetaNetX MNXR95494

3. Phosphoribosylaminoimidazolecarboxamide Formyltransferase, EC 2.1.2.3
   10-Formyltetrahydrofolate + 5-Amino-1-(5-Phospho-D-ribosyl)imidazole-4-carboxamide <-> 5-Formamido-1-(5-phospho-D-ribosyl)imidazole-4-carboxamide + 5,6,7,8-Tetrahydrofolate  (cytosol)
   Genes: 1265612.3.4698_12.peg
   Rhea 22195; KEGG R04560; MetaNetX MNXR95639

4. IMP Cyclohydrolase, EC 2.1.2.3, 3.5.4.10
   H2O + IMP <-> 5-Formamido-1-(5-phospho-D-ribosyl)imidazole-4-carboxamide  (cytosol)
   Genes: 1265612.3.4698_12.peg
   Rhea 18448; KEGG R01127; MetaNetX MNXR100783

5. Glutamine Phosphoribosyldiphosphate Amidotransferase, EC 2.4.2.14
   L-glutamine + H2O + 5-Phospho-alpha-D-ribose 1-diphosphate -> L-glutamate + Diphosphate + 5-Phospho-beta-D-ribosylamine  (cytosol)
   Genes: 1265612.3.143.peg
   Rhea 14908; KEGG R01072; MetaNetX MNXR100287

6. phosphoribosylglycinamide synthetase, EC 6.3.4.13
   ATP + Glycine + 5-Phospho-beta-D-ribosylamine -> ADP + N1-(5-Phospho-D-ribosyl)glycinamide + H+ + phosphate  (cytosol)
   Genes: 1265612.3.4697.peg
   MetaNetX MNXR69784

7. phosphoribosylglycinamide formyltransferase, irreversible, EC 2.1.2.2
   10-Formyltetrahydrofolate + N1-(5-Phospho-D-ribosyl)glycinamide -> N2-Formyl-N1-(5-phospho-D-ribosyl)glycinamide + H+ + 5,6,7,8-Tetrahydrofolate  (cytosol)
   Genes: 1265612.3.1961_3.peg
   MetaNetX MNXR2551

8. Phosphoribosylformylglycinamidine Synthase, EC 6.3.5.3
   ATP + N2-Formyl-N1-(5-phospho-D-ribosyl)glycinamide + L-glutamine + H2O -> ADP + 2-(Formamido)-N1-(5-phospho-D-ribosyl)acetamidine + L-glutamate + H+ + phosphate  (cytosol)
   Genes: 1265612.3.2034_5_6.peg or 1265612.3.2034_5_6.peg
   MetaNetX MNXR103165

9. phosphoribosylaminoimidazole synthase, EC 6.3.3.1
   ATP + 2-(Formamido)-N1-(5-phospho-D-ribosyl)acetamidine -> ADP + 5-amino-1-(5-phospho-D-ribosyl)imidazole + 2 H+ + phosphate  (cytosol)
   Genes: 1265612.3.1960_8.peg
   MetaNetX MNXR103157

10. Phosphoribosylaminoimidazole carboxylase, EC 4.1.1.21
   5-amino-1-(5-phospho-D-ribosyl)imidazole + ATP + Bicarbonate -> 5-amino-1-(5-phospho-D-ribosyl)imidazole-4-carboxylate + ADP + H+ + phosphate  (cytosol)
   Genes: 1265612.3.513_15.peg
   MetaNetX MNXR79878

11. phosphoribosylaminoimidazolesuccinocarboxamide synthase, EC 6.3.2.6
   5-amino-1-(5-phospho-D-ribosyl)imidazole-4-carboxylate + L-aspartate + ATP -> (S)-2-[5-Amino-1-(5-phospho-D-ribosyl)imidazole-4-carboxamido]succinate + ADP + H+ + phosphate  (cytosol)
   Genes: 1265612.3.1944_10.peg
   MetaNetX MNXR103158

12. GAR transformylase-T, EC 2.1.2.-
   ATP + Formate + N1-(5-Phospho-D-ribosyl)glycinamide -> ADP + N2-Formyl-N1-(5-phospho-D-ribosyl)glycinamide + H+ + phosphate  (cytosol)
   Genes: SA12_RS12110 or WP_000173431.1
   MetaNetX MNXR2552

13. Insosine Kinase, EC 2.7.1.73
   ATP + Inosine -> ADP + H+ + IMP  (cytosol)
   Genes: SA12_RS02370
   Rhea 21143; KEGG R01131; MetaNetX MNXR100845

Subsystem: Purine synthesis